Model Exported from COBRA Toolbox (emilpaulitz/PCM), a genome-scale metabolic model of Arabidopsis thaliana: subsystems with one or two reactions (part 1 of 2)

MetaCyc:L-glutamate biosynthesis V
- alpha-Ketoglutarate, 2-Oxoglutarate + Glutamine + 2 H+, proton + 2 Reduced ferredoxin => 2 Glutamate + 2 Oxidized ferredoxin in the chloroplast. L-glutamate:ferredoxin oxidoreductase (transaminating) (EC 1.4.7.1), encoded by H0E87_013493 or H0E87_021630 or H0E87_026248 or H0E87_027285 or lcl_JACEGQ020000006.1_prot_KAH8506711.1_2776 or lcl_JACEGQ020000006.1_prot_KAH8506712.1_2777 or lcl_JACEGQ020000012.1_prot_KAH8492120.1_1304 or lcl_JACEGQ020000015.1_prot_KAH8487596.1_1406 or lcl_JACEGQ020000016.1_prot_KAH8485785.1_1174.

MetaCyc:ammonia assimilation cycle II
- alpha-Ketoglutarate, 2-Oxoglutarate + Glutamine + 2 H+, proton + 2 Reduced ferredoxin => 2 Glutamate + 2 Oxidized ferredoxin in the chloroplast. L-glutamate:ferredoxin oxidoreductase (transaminating) (EC 1.4.7.1), encoded by H0E87_013493 or H0E87_021630 or H0E87_026248 or H0E87_027285 or lcl_JACEGQ020000006.1_prot_KAH8506711.1_2776 or lcl_JACEGQ020000006.1_prot_KAH8506712.1_2777 or lcl_JACEGQ020000012.1_prot_KAH8492120.1_1304 or lcl_JACEGQ020000015.1_prot_KAH8487596.1_1406 or lcl_JACEGQ020000016.1_prot_KAH8485785.1_1174.
- Adenosine 5-triphosphate + Ammonia + Glutamate => Adenosine 5-diphosphate + Orthophosphate + Glutamine + H+, proton in the chloroplast. Gln synthetase (EC 6.3.1.2), encoded by H0E87_015195 or H0E87_018368 or lcl_JACEGQ020000004.1_prot_KAH8511404.1_1579 or lcl_JACEGQ020000005.1_prot_KAH8507980.1_927 or lcl_JACEGQ020000005.1_prot_KAH8507981.1_928 or lcl_JACEGQ020000007.1_prot_KAH8503068.1_888 or lcl_JACEGQ020000008.1_prot_KAH8499861.1_281 or lcl_JACEGQ020000012.1_prot_KAH8491931.1_1115 or lcl_JACEGQ020000012.1_prot_KAH8491932.1_1116 or lcl_JACEGQ020000015.1_prot_KAH8487443.1_1253 or lcl_JACEGQ020000017.1_prot_KAH8483178.1_256 or lcl_JACEGQ020000017.1_prot_KAH8483179.1_257.

MetaCyc:glutamate-glutamine shuttle
- alpha-Ketoglutarate, 2-Oxoglutarate + Glutamine + 2 H+, proton + 2 Reduced ferredoxin => 2 Glutamate + 2 Oxidized ferredoxin in the chloroplast. L-glutamate:ferredoxin oxidoreductase (transaminating) (EC 1.4.7.1), encoded by H0E87_013493 or H0E87_021630 or H0E87_026248 or H0E87_027285 or lcl_JACEGQ020000006.1_prot_KAH8506711.1_2776 or lcl_JACEGQ020000006.1_prot_KAH8506712.1_2777 or lcl_JACEGQ020000012.1_prot_KAH8492120.1_1304 or lcl_JACEGQ020000015.1_prot_KAH8487596.1_1406 or lcl_JACEGQ020000016.1_prot_KAH8485785.1_1174.
- Adenosine 5-triphosphate + Ammonia + Glutamate => Adenosine 5-diphosphate + Orthophosphate + Glutamine + H+, proton in the chloroplast. Gln synthetase (EC 6.3.1.2), encoded by H0E87_015195 or H0E87_018368 or lcl_JACEGQ020000004.1_prot_KAH8511404.1_1579 or lcl_JACEGQ020000005.1_prot_KAH8507980.1_927 or lcl_JACEGQ020000005.1_prot_KAH8507981.1_928 or lcl_JACEGQ020000007.1_prot_KAH8503068.1_888 or lcl_JACEGQ020000008.1_prot_KAH8499861.1_281 or lcl_JACEGQ020000012.1_prot_KAH8491931.1_1115 or lcl_JACEGQ020000012.1_prot_KAH8491932.1_1116 or lcl_JACEGQ020000015.1_prot_KAH8487443.1_1253 or lcl_JACEGQ020000017.1_prot_KAH8483178.1_256 or lcl_JACEGQ020000017.1_prot_KAH8483179.1_257.

MetaCyc:L-glutamate biosynthesis IV
- NADH + alpha-Ketoglutarate, 2-Oxoglutarate + Glutamine + H+, proton => NAD+ + 2 Glutamate in the chloroplast. L-glutamate:NAD+ oxidoreductase (transaminating) (EC 1.4.1.14), encoded by lcl_JACEGQ020000012.1_prot_KAH8492120.1_1304 or lcl_JACEGQ020000015.1_prot_KAH8487596.1_1406.

MetaCyc:ammonia assimilation cycle I
- NADH + alpha-Ketoglutarate, 2-Oxoglutarate + Glutamine + H+, proton => NAD+ + 2 Glutamate in the chloroplast. L-glutamate:NAD+ oxidoreductase (transaminating) (EC 1.4.1.14), encoded by lcl_JACEGQ020000012.1_prot_KAH8492120.1_1304 or lcl_JACEGQ020000015.1_prot_KAH8487596.1_1406.
- Adenosine 5-triphosphate + Ammonia + Glutamate => Adenosine 5-diphosphate + Orthophosphate + Glutamine + H+, proton in the chloroplast. Gln synthetase (EC 6.3.1.2), encoded by H0E87_015195 or H0E87_018368 or lcl_JACEGQ020000004.1_prot_KAH8511404.1_1579 or lcl_JACEGQ020000005.1_prot_KAH8507980.1_927 or lcl_JACEGQ020000005.1_prot_KAH8507981.1_928 or lcl_JACEGQ020000007.1_prot_KAH8503068.1_888 or lcl_JACEGQ020000008.1_prot_KAH8499861.1_281 or lcl_JACEGQ020000012.1_prot_KAH8491931.1_1115 or lcl_JACEGQ020000012.1_prot_KAH8491932.1_1116 or lcl_JACEGQ020000015.1_prot_KAH8487443.1_1253 or lcl_JACEGQ020000017.1_prot_KAH8483178.1_256 or lcl_JACEGQ020000017.1_prot_KAH8483179.1_257.

MetaCyc:glutathione-peroxide redox reactions
- NADPH + H+, proton + Glutathione disulfide => NADP+ + 2 Glutathione in the chloroplast. glutathione:NADP+ oxidoreductase (EC 1.8.1.7), encoded by H0E87_026101.
- Hydrogen peroxide + 2 Glutathione => 2 H2O, water + Glutathione disulfide in the chloroplast. glutathione:hydrogen-peroxide oxidoreductase (EC 1.11.1.9), encoded by GPX7 [At4g31870]. Imported from aragem model, gpr from Uniprot

MetaCyc:UTP and CTP de novo biosynthesis
- Adenosine 5-triphosphate + Uridine 5-phosphate <=> Adenosine 5-diphosphate + Uridine diphosphate in the chloroplast. ATP:UMP phosphotransferase (EC 2.7.4.14, 2.7.4.22), encoded by AT3G18680 [At3g18680].
- Adenosine 5-triphosphate + Uridine diphosphate => Adenosine 5-diphosphate + Uridine triphosphate in the chloroplast. ATP:UDP phosphotransferase (EC 2.7.4.6), encoded by H0E87_022232.

MetaCyc:glycine degradation
- Serine => Ammonia + Pyruvate in the chloroplast. L-serine ammonia-lyase (EC 4.3.1.19, 4.3.1.17), encoded by lcl_JACEGQ020000006.1_prot_KAH8505753.1_1818 or lcl_JACEGQ020000006.1_prot_KAH8505754.1_1819.

MetaCyc:ethanol degradation II
- H2O, water + NAD+ + Acetaldehyde => NADH + Acetate + 2 H+, proton in the chloroplast. acetaldehyde:NAD+ oxidoreductase (EC 1.2.1.3, 1.2.1.5), encoded by ALDH3I1 [At4g34240]. Imported from aragem model, gpr from Uniprot
- Adenosine 5-triphosphate + CoA + Acetate => Diphosphate, Pyrophosphate + Adenosine 5-monophosphate + [FA0705] CoA 2:0 [Acetyl coenzyme A] in the chloroplast. Acetate:CoA ligase (AMP-forming) (EC 6.2.1.1), encoded by lcl_JACEGQ020000014.1_prot_KAH8489323.1_1542 or lcl_JACEGQ020000014.1_prot_KAH8489324.1_1543 or lcl_JACEGQ020000014.1_prot_KAH8489325.1_1544.

MetaCyc:L-glutamine degradation I
- H2O, water + Glutamine => Ammonia + Glutamate in the chloroplast. L-glutamine amidohydrolase (EC 1.4.7.1, 2.6.1.85, 6.3.4.2, 6.3.5.5), encoded by lcl_JACEGQ020000006.1_prot_KAH8506711.1_2776 or lcl_JACEGQ020000006.1_prot_KAH8506712.1_2777 or lcl_JACEGQ020000012.1_prot_KAH8492120.1_1304 or lcl_JACEGQ020000015.1_prot_KAH8487596.1_1406 or lcl_JACEGQ020000016.1_prot_KAH8485785.1_1174.

MetaCyc:L-alanine biosynthesis II
- alpha-Ketoglutarate, 2-Oxoglutarate + L-Alanine <=> Pyruvate + Glutamate in the chloroplast. L-alanine:2-oxoglutarate aminotransferase (EC 2.6.1.2), encoded by lcl_JACEGQ020000010.1_prot_KAH8495334.1_426 or lcl_JACEGQ020000010.1_prot_KAH8495335.1_427.

MetaCyc:L-alanine degradation II (to D-lactate)
- alpha-Ketoglutarate, 2-Oxoglutarate + L-Alanine <=> Pyruvate + Glutamate in the chloroplast. L-alanine:2-oxoglutarate aminotransferase (EC 2.6.1.2), encoded by lcl_JACEGQ020000010.1_prot_KAH8495334.1_426 or lcl_JACEGQ020000010.1_prot_KAH8495335.1_427.
- H2O, water + NAD+ + Glutamate <=> NADH + Ammonia + alpha-Ketoglutarate, 2-Oxoglutarate + H+, proton in the chloroplast. L-glutamate:NAD+ oxidoreductase (deaminating) (EC 1.4.1.14, 1.4.1.2, 1.4.1.3), encoded by GLT1 [At5g53460]. Imported from aragem model, gpr from Uniprot

MetaCyc:L-alanine degradation III
- alpha-Ketoglutarate, 2-Oxoglutarate + L-Alanine <=> Pyruvate + Glutamate in the chloroplast. L-alanine:2-oxoglutarate aminotransferase (EC 2.6.1.2), encoded by lcl_JACEGQ020000010.1_prot_KAH8495334.1_426 or lcl_JACEGQ020000010.1_prot_KAH8495335.1_427.

MetaCyc:superoxide radicals degradation
- 2 H+, proton + 2 Superoxide <=> O2, oxygen + Hydrogen peroxide in the chloroplast. superoxide:superoxide oxidoreductase (EC 1.15.1.1), encoded by H0E87_007840 or H0E87_018133 or H0E87_025531.
- 2 Hydrogen peroxide => 2 H2O, water + O2, oxygen in the chloroplast. hydrogen-peroxide:hydrogen-peroxide oxidoreductase (EC 1.11.1.21, 1.11.1.6), no gene assigned. Imported from aragem model, gpr from Uniprot

MetaCyc:malate-oxaloacetate shuttle I
- NAD+ + Malate <=> NADH + Oxaloacetate + H+, proton in the chloroplast. (S)-malate:NAD+ oxidoreductase (EC 1.1.1.37), encoded by H0E87_008624 or H0E87_028036 or H0E87_028037.

MetaCyc:malate-oxaloacetate shuttle II
- NAD+ + Malate <=> NADH + Oxaloacetate + H+, proton in the chloroplast. (S)-malate:NAD+ oxidoreductase (EC 1.1.1.37), encoded by H0E87_008624 or H0E87_028036 or H0E87_028037.
- NADP+ + Malate <=> NADPH + Oxaloacetate + H+, proton in the chloroplast. (S)-malate:NADP+ oxidoreductase (EC 1.1.1.82), encoded by lcl_JACEGQ020000008.1_prot_KAH8501809.1_2229 or lcl_JACEGQ020000008.1_prot_KAH8501810.1_2230.

MetaCyc:L-aspartate biosynthesis
- alpha-Ketoglutarate, 2-Oxoglutarate + Aspartate <=> Glutamate + Oxaloacetate in the chloroplast. L-Aspartate:2-oxoglutarate aminotransferase (EC 2.6.1.1), encoded by H0E87_011543 or H0E87_011697 or lcl_JACEGQ020000006.1_prot_KAH8503937.1_2 or lcl_JACEGQ020000006.1_prot_KAH8504135.1_200.

MetaCyc:L-aspartate degradation I
- alpha-Ketoglutarate, 2-Oxoglutarate + Aspartate <=> Glutamate + Oxaloacetate in the chloroplast. L-Aspartate:2-oxoglutarate aminotransferase (EC 2.6.1.1), encoded by H0E87_011543 or H0E87_011697 or lcl_JACEGQ020000006.1_prot_KAH8503937.1_2 or lcl_JACEGQ020000006.1_prot_KAH8504135.1_200.

MetaCyc:L-homoserine biosynthesis
- Adenosine 5-triphosphate + Aspartate => Adenosine 5-diphosphate + Aspartyl-4-phosphate in the chloroplast. ATP:L-aspartate 4-phosphotransferase (EC 2.7.2.4), encoded by H0E87_005605 or H0E87_022540 or H0E87_024858 or H0E87_030600 or lcl_JACEGQ020000002.1_prot_KAH8517749.1_2819 or lcl_JACEGQ020000002.1_prot_KAH8517750.1_2820 or lcl_JACEGQ020000013.1_prot_KAH8490052.1_1115 or lcl_JACEGQ020000014.1_prot_KAH8489396.1_1615 or lcl_JACEGQ020000014.1_prot_KAH8489397.1_1616 or lcl_JACEGQ020000019.1_prot_KAH8480401.1_497.
- NADP+ + Orthophosphate + Aspartate 4-semialdehyde <=> NADPH + H+, proton + Aspartyl-4-phosphate in the chloroplast. L-Aspartate-4-semialdehyde:NADP+ oxidoreductase (phosphorylating) (EC 1.2.1.11), encoded by H0E87_015708.

MetaCyc:CMP phosphorylation
- Adenosine 5-triphosphate + Cytidine 5-monophosphate <=> Adenosine 5-diphosphate + CDP in the chloroplast. ATP:CMP phosphotransferase (EC 2.7.4.14, 2.7.4.25), encoded by A0A699GDF5. Imported from aragem model, gpr from Uniprot
- Adenosine 5-triphosphate + CDP => Adenosine 5-diphosphate + Cytidine triphosphate in the chloroplast. ATP:CDP phosphotransferase (EC 2.7.4.6), encoded by H0E87_022232.

MetaCyc:L-phenylalanine degradation III
- alpha-Ketoglutarate, 2-Oxoglutarate + Phenylalanine <=> Glutamate + Phenylpyruvate in the chloroplast. L-Phenylalanine:2-oxoglutarate aminotransferase (EC 2.6.1.1, 2.6.1.9), encoded by lcl_JACEGQ020000006.1_prot_KAH8503937.1_2 or lcl_JACEGQ020000006.1_prot_KAH8504135.1_200.

MetaCyc:glycerol-3-phosphate shuttle
- NADH + H+, proton + Dihydroxyacetone phosphate => NAD+ + sn-Glycerol 3-phosphate in the chloroplast. sn-Glycerol-3-phosphate:NAD+ 2-oxidoreductase (EC 1.1.1.8), encoded by H0E87_023709 or lcl_JACEGQ020000013.1_prot_KAH8491684.1_1037 or lcl_JACEGQ020000013.1_prot_KAH8491685.1_1038.

MetaCyc:glutathione biosynthesis
- Adenosine 5-triphosphate + Glutamate + Cysteine => Adenosine 5-diphosphate + Orthophosphate + gamma-L-Glutamyl-L-cysteine in the chloroplast. L-glutamate:L-cysteine gamma-ligase (ADP-forming) (EC 6.3.2.2), encoded by H0E87_002836 or H0E87_006634 or lcl_JACEGQ020000003.1_prot_KAH8513440.1_1125.
- Adenosine 5-triphosphate + Glycine + gamma-L-Glutamyl-L-cysteine => Adenosine 5-diphosphate + Orthophosphate + Glutathione + 2 H+, proton in the chloroplast. gamma-L-glutamyl-L-cysteine:glycine ligase (ADP-forming) (EC 6.3.2.3), encoded by GSH2 [At5g27380]. Imported from aragem model, gpr from Uniprot

MetaCyc:L-cysteine biosynthesis I
- Hydrosulfide + O-Acetyl-L-serine => Acetate + Cysteine in the chloroplast. O3-acetyl-L-serine:hydrogen-sulfide 2-amino-2-carboxyethyltransferase; (EC 2.5.1.47), encoded by H0E87_022749 or H0E87_031241.

MetaCyc:beta-alanine biosynthesis II
- Adenosine 5-triphosphate + CoA + 4 H+, proton + Propanoate => Diphosphate, Pyrophosphate + Adenosine 5-monophosphate + Propanoyl-CoA in the chloroplast. Propanoate:CoA ligase (AMP-forming) (EC 6.2.1.1), encoded by lcl_JACEGQ020000014.1_prot_KAH8489323.1_1542 or lcl_JACEGQ020000014.1_prot_KAH8489324.1_1543 or lcl_JACEGQ020000014.1_prot_KAH8489325.1_1544.

MetaCyc:pentose phosphate pathway (non-oxidative branch) I
- D-Fructose 6-phosphate + Glyceraldehyde 3-phosphate <=> 2 H+, proton + Xylulose 5-phosphate + Erythrose 4-phosphate in the chloroplast. D-Fructose 6-phosphate:D-glyceraldehyde-3-phosphate glycolaldehyde transferase (EC 2.2.1.1), encoded by H0E87_004862 or H0E87_019839 or H0E87_024213 or lcl_JACEGQ020000002.1_prot_KAH8516668.1_1779 or lcl_JACEGQ020000014.1_prot_KAH8488457.1_676.
- Ribulose 5-phosphate <=> Xylulose 5-phosphate in the chloroplast. D-Ribulose-5-phosphate 3-epimerase (EC 5.1.3.1), encoded by H0E87_025914 or lcl_JACEGQ020000015.1_prot_KAH8487119.1_929 or lcl_JACEGQ020000015.1_prot_KAH8487120.1_930.

MetaCyc:L-leucine degradation I
- alpha-Ketoglutarate, 2-Oxoglutarate + L-Leucine <=> Glutamate + 4-Methyl-2-oxopentanoate in the chloroplast. L-Leucine:2-oxoglutarate aminotransferase (EC 2.6.1.42), encoded by H0E87_014888.

MetaCyc:mevalonate pathway I (eukaryotes and bacteria)
- [PR0101] Isopentenyl_diphosphate <=> Dimethylallyl_diphosphate in the chloroplast. isopentenyl-diphosphate Delta3-Delta2-isomerase (EC 5.3.3.2), encoded by H0E87_030780 or lcl_JACEGQ020000019.1_prot_KAH8480639.1_735.

MetaCyc:adenosine deoxyribonucleotides de novo biosynthesis I
- Adenosine 5-triphosphate + dADP => Adenosine 5-diphosphate + dATP in the chloroplast. ATP:dADP phosphotransferase (EC 2.7.4.6), encoded by H0E87_022232.

MetaCyc:purine deoxyribonucleosides salvage
- Adenosine 5-triphosphate + dADP => Adenosine 5-diphosphate + dATP in the chloroplast. ATP:dADP phosphotransferase (EC 2.7.4.6), encoded by H0E87_022232.
- Adenosine 5-triphosphate + H+, proton + dGDP => Adenosine 5-diphosphate + dGTP in the chloroplast. ATP:dGDP phosphotransferase (EC 2.7.4.6), encoded by NDPK3 [At4g11010] or NDPK2 [At5g63310] or AT4G23900 [At4g23900].

MetaCyc:photosynthesis light reactions I (plastocyanin)
- NADP+ + H+, proton + 2 Reduced ferredoxin <=> NADPH + 2 Oxidized ferredoxin in the chloroplast. Ferredoxin:NADP+ oxidoreductase (EC 1.18.1.2), encoded by lcl_JACEGQ020000007.1_prot_KAH8503198.1_1018 and (lcl_JACEGQ020000005.1_prot_KAH8508240.1_1187 or lcl_JACEGQ020000005.1_prot_KAH8508241.1_1188 or lcl_JACEGQ020000005.1_prot_KAH8508242.1_1189 or lcl_JACEGQ020000007.1_prot_KAH8503197.1_1017 or lcl_JACEGQ020000007.1_prot_KAH8503198.1_1018).

MetaCyc:L-valine degradation I
- alpha-Ketoglutarate, 2-Oxoglutarate + L-Valine <=> Glutamate + 3-Methyl-2-oxobutanoate in the chloroplast. L-Valine:2-oxoglutarate aminotransferase (EC 2.6.1.42), encoded by H0E87_014888.

MetaCyc:L-phenylalanine biosynthesis III (cytosolic, plants)
- H+, proton + Prephenate <=> H2O, water + CO2, carbon dioxide + Phenylpyruvate in the chloroplast. prephenate hydro-lyase (decarboxylating; phenylpyruvate-forming) (EC 4.2.1.91, 4.2.1.51), encoded by lcl_JACEGQ020000008.1_prot_KAH8499907.1_328 or lcl_JACEGQ020000008.1_prot_KAH8499908.1_327.

MetaCyc:L-citrulline degradation
- Adenosine 5-triphosphate + Carbamate <=> Adenosine 5-diphosphate + H+, proton + Carbamoyl phosphate in the chloroplast. ATP:carbamate phosphotransferase (EC 6.3.5.5), encoded by H0E87_007055 or lcl_JACEGQ020000001.1_prot_KAH8521342.1_3310 or lcl_JACEGQ020000010.1_prot_KAH8495099.1_191 or lcl_JACEGQ020000010.1_prot_KAH8495100.1_192.
- L-Ornithine + Carbamoyl phosphate <=> Orthophosphate + L-Citrulline in the chloroplast. Carbamoyl-phosphate:L-ornithine carbamoyltransferase (EC 2.1.3.3), encoded by H0E87_011291.

MetaCyc:UMP biosynthesis I
- H2O, water + 2 Adenosine 5-triphosphate + Glutamine + Bicarbonate => 2 Adenosine 5-diphosphate + Orthophosphate + Glutamate + 2 H+, proton + Carbamoyl phosphate in the chloroplast. CBP synthase (EC 6.3.5.5), encoded by (lcl_JACEGQ020000010.1_prot_KAH8495099.1_191 or lcl_JACEGQ020000010.1_prot_KAH8495100.1_192) and lcl_JACEGQ020000001.1_prot_KAH8521342.1_3310.
- Aspartate + Carbamoyl phosphate => Orthophosphate + H+, proton + N-Carbamoyl-L-aspartate in the chloroplast. carbamoyl-phosphate:L-aspartate carbamoyltransferase (EC 2.1.3.2), encoded by lcl_JACEGQ020000001.1_prot_KAH8519071.1_1038.

MetaCyc:L-threonine biosynthesis
- Adenosine 5-triphosphate + Homoserine => Adenosine 5-diphosphate + H+, proton + O-Phosphohomoserine in the chloroplast. H-Ser kinase (EC 2.7.1.39), encoded by H0E87_007914 or H0E87_016862.
- H2O, water + O-Phosphohomoserine => Orthophosphate + L-Threonine in the chloroplast. O-phospho-L-homoserine phosphate-lyase (adding water;L-threonine-forming) (EC 4.2.3.1), encoded by H0E87_002036 or H0E87_007414 or lcl_JACEGQ020000001.1_prot_KAH8520826.1_2794 or lcl_JACEGQ020000003.1_prot_KAH8514565.1_2250.

Fatty acid metabolism
- [FA0705] CoA 3:1;O2 [Malonyl-Coenzyme A] + holo-[acyl-carrier-protein] <=> CoA + Malonyl-acyl-carrier-protein in the chloroplast. malonyl-CoA:[acyl-carrier-protein] S-malonyltransferase (EC 2.3.1.39, 2.3.1.85, 2.3.1.86, 2.3.1.-), encoded by lcl_JACEGQ020000001.1_prot_KAH8519905.1_1872 or lcl_JACEGQ020000009.1_prot_KAH8498690.1_1003.

MetaCyc:3-dehydroquinate biosynthesis I
- H2O, water + Phosphoenolpyruvate + Erythrose 4-phosphate <=> Orthophosphate + 3-Deoxy-D-arabino-heptulosonate-7-phosphate in the chloroplast. Phosphoenolpyruvate:D-erythrose-4-phosphate C-(1-carboxyvinyl)transferase (phosphate hydrolysing, 2-carboxy-2-oxoethyl-forming) (EC 2.5.1.54), encoded by H0E87_002425 or H0E87_004489 or H0E87_010050 or H0E87_010764 or H0E87_014168 or lcl_JACEGQ020000001.1_prot_KAH8521374.1_3342 or lcl_JACEGQ020000002.1_prot_KAH8516108.1_1219 or lcl_JACEGQ020000005.1_prot_KAH8507744.1_691 or lcl_JACEGQ020000005.1_prot_KAH8507745.1_692.
- 3-Deoxy-D-arabino-heptulosonate-7-phosphate => Orthophosphate + 3-Dehydroquinate in the chloroplast. 2-Dehydro-3-deoxy-D-arabino-heptonate 7-phosphate phosphate-lyase (cyclyzing) (EC 4.2.3.4), encoded by H0E87_010368 or lcl_JACEGQ020000005.1_prot_KAH8508217.1_1164 or lcl_JACEGQ020000005.1_prot_KAH8508218.1_1165.

MetaCyc:L-isoleucine degradation I
- alpha-Ketoglutarate, 2-Oxoglutarate + H+, proton + L-Isoleucine <=> Glutamate + (S)-3-Methyl-2-oxopentanoic acid in the chloroplast. L-Isoleucine:2-oxoglutarate aminotransferase (EC 2.6.1.42), encoded by H0E87_014888.

MetaCyc:UDP-N-acetyl-D-glucosamine biosynthesis II
- alpha-D-Glucose 6-phosphate <=> D-Fructose 6-phosphate in the chloroplast. alpha-D-Glucose 6-phosphate ketol-isomerase (EC 5.3.1.9), encoded by H0E87_004525.

MetaCyc:sucrose degradation III (sucrose invertase)
- alpha-D-Glucose 6-phosphate <=> D-Fructose 6-phosphate in the chloroplast. alpha-D-Glucose 6-phosphate ketol-isomerase (EC 5.3.1.9), encoded by H0E87_004525.

MetaCyc:gallate biosynthesis
- 3-Dehydroquinate <=> H2O, water + 3-Dehydroshikimate in the chloroplast. 3-dehydroquinate hydro-lyase (EC 4.2.1.10), no gene assigned.

MetaCyc:L-proline biosynthesis I (from L-glutamate)
- L-glutamic <=> H2O, water + H+, proton + (S)-1-pyrroline-5-carboxylate in the chloroplast. (spontaneous), no gene assigned.

MetaCyc:L-proline biosynthesis III (from L-ornithine)
- L-glutamic <=> H2O, water + H+, proton + (S)-1-pyrroline-5-carboxylate in the chloroplast. (spontaneous), no gene assigned.
- alpha-Ketoglutarate, 2-Oxoglutarate + L-Ornithine + H+, proton <=> Glutamate + L-glutamic in the chloroplast. L-ornithine:2-oxo-acid aminotransferase (EC 2.6.1.13), encoded by GRMZM2G119583_T02.CDS or GRMZM2G119583_T01.CDS or GRMZM2G005973_T01.CDS. Evidence and GPR from Uniprot or BRENDA

MetaCyc:L-proline degradation I
- L-glutamic <=> H2O, water + H+, proton + (S)-1-pyrroline-5-carboxylate in the chloroplast. (spontaneous), no gene assigned.

MetaCyc:seleno-amino acid biosynthesis (plants)
- O-Acetyl-L-serine + Hydrogen selenide => Acetate + H+, proton + L-Selenocysteine in the chloroplast. O3-Acetyl-L-serine acetate-lyase (adding hydrogen sulfide) (EC 2.5.1.47), encoded by H0E87_022749 or H0E87_031241.
- H2O, water + L-Selenocystathionine => Ammonia + Pyruvate + Selenohomocysteine in the chloroplast. selenocystathionine L-homocysteine-lyase (deaminating) (EC 4.4.1.13), encoded by CBL [At3g57050].

MetaCyc:beta-carotene biosynthesis
- Lycopene => gamma-carotene in the chloroplast. carotenoid beta-end group lyase (decyclizing) (EC 5.5.1.19), encoded by lcl_JACEGQ020000006.1_prot_KAH8506659.1_2724 or lcl_JACEGQ020000006.1_prot_KAH8506660.1_2725 or lcl_JACEGQ020000016.1_prot_KAH8485742.1_1131 or lcl_JACEGQ020000016.1_prot_KAH8485748.1_1137 or lcl_JACEGQ020000016.1_prot_KAH8486185.1_1574.
- gamma-carotene => beta-Carotene in the chloroplast. carotenoid beta-end group lyase (decyclizing) (EC 5.5.1.19), encoded by lcl_JACEGQ020000006.1_prot_KAH8506659.1_2724 or lcl_JACEGQ020000006.1_prot_KAH8506660.1_2725 or lcl_JACEGQ020000016.1_prot_KAH8485742.1_1131 or lcl_JACEGQ020000016.1_prot_KAH8485748.1_1137 or lcl_JACEGQ020000016.1_prot_KAH8486185.1_1574.

MetaCyc:violaxanthin, antheraxanthin and zeaxanthin interconversion
- O2, oxygen + 2 H+, proton + 2 Reduced ferredoxin + Zeaxanthin => H2O, water + 2 Oxidized ferredoxin + Antheraxanthin in the chloroplast. zeaxanthin,NADH:oxygen oxidoreductase (EC 1.14.15.21), encoded by H0E87_010568 or H0E87_014588.
- O2, oxygen + 2 H+, proton + 2 Reduced ferredoxin + Antheraxanthin => H2O, water + 2 Oxidized ferredoxin + Violaxanthin in the chloroplast. zeaxanthin,NADH:oxygen oxidoreductase (EC 1.14.15.21), encoded by H0E87_010568 or H0E87_014588.

MetaCyc:neoxanthin biosynthesis
- Violaxanthin <=> neoxanthin in the chloroplast. violaxanthin-neoxanthin isomerase (epoxide-opening) (EC 5.3.99.9), no gene assigned.
- neoxanthin <=> 9'-cis-Neoxanthin in the chloroplast. rxn04758 (EC 1.14.15.24), encoded by lcl_JACEGQ020000001.1_prot_KAH8522019.1_3987 or lcl_JACEGQ020000004.1_prot_KAH8511531.1_1706 or lcl_JACEGQ020000017.1_prot_KAH8483036.1_114 or lcl_JACEGQ020000017.1_prot_KAH8483037.1_115 or lcl_JACEGQ020000017.1_prot_KAH8483038.1_116 or lcl_JACEGQ020000017.1_prot_KAH8483039.1_117 or lcl_JACEGQ020000017.1_prot_KAH8483041.1_118.

MetaCyc:abscisic acid biosynthesis
- O2, oxygen + 9'-cis-Neoxanthin <=> Xanthoxin + C25-Allenic-apo-aldehyde in the chloroplast. 9'-cis-Neoxanthin:9-cis-epoxycarotenoid dioxygenase (EC 1.13.11.51), encoded by H0E87_000501 or H0E87_006224.

MetaCyc:zeaxanthin biosynthesis
- O2, oxygen + 2 H+, proton + 2 Reduced ferredoxin + beta-Carotene => H2O, water + 2 Oxidized ferredoxin + beta-Cryptoxanthin in the chloroplast. beta-carotene,reduced ferredoxin [iron-sulfur] cluster:oxygen 3-oxidoreductase (EC 1.14.15.24), encoded by lcl_JACEGQ020000001.1_prot_KAH8522019.1_3987 or lcl_JACEGQ020000004.1_prot_KAH8511531.1_1706 or lcl_JACEGQ020000017.1_prot_KAH8483036.1_114 or lcl_JACEGQ020000017.1_prot_KAH8483037.1_115 or lcl_JACEGQ020000017.1_prot_KAH8483038.1_116 or lcl_JACEGQ020000017.1_prot_KAH8483039.1_117 or lcl_JACEGQ020000017.1_prot_KAH8483041.1_118.
- O2, oxygen + 2 H+, proton + 2 Reduced ferredoxin + beta-Cryptoxanthin => H2O, water + 2 Oxidized ferredoxin + Zeaxanthin in the chloroplast. beta-cryptoxanthin,reduced ferredoxin [iron-sulfur] cluster:oxygen 3-oxidoreductase (EC 1.14.15.24), encoded by lcl_JACEGQ020000001.1_prot_KAH8522019.1_3987 or lcl_JACEGQ020000004.1_prot_KAH8511531.1_1706 or lcl_JACEGQ020000017.1_prot_KAH8483036.1_114 or lcl_JACEGQ020000017.1_prot_KAH8483037.1_115 or lcl_JACEGQ020000017.1_prot_KAH8483038.1_116 or lcl_JACEGQ020000017.1_prot_KAH8483039.1_117 or lcl_JACEGQ020000017.1_prot_KAH8483041.1_118.

MetaCyc:GDP-alpha-D-glucose biosynthesis
- beta-D-glucose 6-phosphate <=> Glucose 1-phosphate in the chloroplast. Phosphoglucomutase (EC 5.4.2.2), encoded by H0E87_021883 or H0E87_025406 or lcl_JACEGQ020000008.1_prot_KAH8500608.1_1028 or lcl_JACEGQ020000008.1_prot_KAH8500609.1_1029 or lcl_JACEGQ020000010.1_prot_KAH8495999.1_1091 or lcl_JACEGQ020000012.1_prot_KAH8492490.1_157 or lcl_JACEGQ020000015.1_prot_KAH8486384.1_194.
- 2 H+, proton + Glucose 1-phosphate <=> D-Glucose 6-phosphate in the chloroplast. alpha-D-glucose 1,6-phosphomutase (EC 5.4.2.2), encoded by H0E87_021883 or H0E87_025406 or lcl_JACEGQ020000012.1_prot_KAH8492490.1_157 or lcl_JACEGQ020000015.1_prot_KAH8486384.1_194.

MetaCyc:UDP-alpha-D-glucose biosynthesis
- beta-D-glucose 6-phosphate <=> Glucose 1-phosphate in the chloroplast. Phosphoglucomutase (EC 5.4.2.2), encoded by H0E87_021883 or H0E87_025406 or lcl_JACEGQ020000008.1_prot_KAH8500608.1_1028 or lcl_JACEGQ020000008.1_prot_KAH8500609.1_1029 or lcl_JACEGQ020000010.1_prot_KAH8495999.1_1091 or lcl_JACEGQ020000012.1_prot_KAH8492490.1_157 or lcl_JACEGQ020000015.1_prot_KAH8486384.1_194.
- 2 H+, proton + Glucose 1-phosphate <=> D-Glucose 6-phosphate in the chloroplast. alpha-D-glucose 1,6-phosphomutase (EC 5.4.2.2), encoded by H0E87_021883 or H0E87_025406 or lcl_JACEGQ020000012.1_prot_KAH8492490.1_157 or lcl_JACEGQ020000015.1_prot_KAH8486384.1_194.

MetaCyc:dTDP-beta-L-rhamnose biosynthesis
- beta-D-glucose 6-phosphate <=> Glucose 1-phosphate in the chloroplast. Phosphoglucomutase (EC 5.4.2.2), encoded by H0E87_021883 or H0E87_025406 or lcl_JACEGQ020000008.1_prot_KAH8500608.1_1028 or lcl_JACEGQ020000008.1_prot_KAH8500609.1_1029 or lcl_JACEGQ020000010.1_prot_KAH8495999.1_1091 or lcl_JACEGQ020000012.1_prot_KAH8492490.1_157 or lcl_JACEGQ020000015.1_prot_KAH8486384.1_194.
- 2 H+, proton + Glucose 1-phosphate <=> D-Glucose 6-phosphate in the chloroplast. alpha-D-glucose 1,6-phosphomutase (EC 5.4.2.2), encoded by H0E87_021883 or H0E87_025406 or lcl_JACEGQ020000012.1_prot_KAH8492490.1_157 or lcl_JACEGQ020000015.1_prot_KAH8486384.1_194.

MetaCyc:ascorbate glutathione cycle
- Hydrogen peroxide + 2 Ascorbate => 2 H2O, water + 2 Monodehydroascorbate in the chloroplast. L-ascorbate peroxidase (EC 1.11.1.11), encoded by H0E87_004346 or H0E87_010899 or lcl_JACEGQ020000002.1_prot_KAH8515888.1_999 or lcl_JACEGQ020000005.1_prot_KAH8508930.1_1877.

MetaCyc:CO2 fixation into oxaloacetate (anaplerotic)
- H+, proton + Bicarbonate <=> H2O, water + CO2, carbon dioxide in the chloroplast. carbonate hydro-lyase (carbon-dioxide-forming) (EC 4.2.1.1), no gene assigned.

MetaCyc:cyanate degradation
- H+, proton + Bicarbonate <=> H2O, water + CO2, carbon dioxide in the chloroplast. carbonate hydro-lyase (carbon-dioxide-forming) (EC 4.2.1.1), no gene assigned.

MetaCyc:sulfate activation for sulfonation
- Adenosine 5-triphosphate + Sulfate + H+, proton => Diphosphate, Pyrophosphate + Adenosine 5-phosphosulfate in the chloroplast. ATP sulfurylase (EC 2.7.7.4), encoded by H0E87_003866 or H0E87_011357 or H0E87_018765.
- Adenosine 5-triphosphate + 3 H+, proton + Adenosine 5-phosphosulfate => Adenosine 5-diphosphate + 3'-Phosphoadenylyl sulfate in the chloroplast. ATP:adenylylsulfate 3'-phosphotransferase (EC 2.7.1.25), encoded by APK [At2g14750] or APK4 [At5g67520] or AKN2 [At4g39940]. Imported from aragem model, gpr from Uniprot

UMP synthesis
- H2O, water + 2 Adenosine 5-triphosphate + Glutamine + Bicarbonate => 2 Adenosine 5-diphosphate + Orthophosphate + Glutamate + 2 H+, proton + Carbamoyl phosphate in the chloroplast. CBP synthase (EC 6.3.5.5), encoded by (lcl_JACEGQ020000010.1_prot_KAH8495099.1_191 or lcl_JACEGQ020000010.1_prot_KAH8495100.1_192) and lcl_JACEGQ020000001.1_prot_KAH8521342.1_3310.

MetaCyc:L-glutamine biosynthesis I
- Adenosine 5-triphosphate + Ammonia + Glutamate => Adenosine 5-diphosphate + Orthophosphate + Glutamine + H+, proton in the chloroplast. Gln synthetase (EC 6.3.1.2), encoded by H0E87_015195 or H0E87_018368 or lcl_JACEGQ020000004.1_prot_KAH8511404.1_1579 or lcl_JACEGQ020000005.1_prot_KAH8507980.1_927 or lcl_JACEGQ020000005.1_prot_KAH8507981.1_928 or lcl_JACEGQ020000007.1_prot_KAH8503068.1_888 or lcl_JACEGQ020000008.1_prot_KAH8499861.1_281 or lcl_JACEGQ020000012.1_prot_KAH8491931.1_1115 or lcl_JACEGQ020000012.1_prot_KAH8491932.1_1116 or lcl_JACEGQ020000015.1_prot_KAH8487443.1_1253 or lcl_JACEGQ020000017.1_prot_KAH8483178.1_256 or lcl_JACEGQ020000017.1_prot_KAH8483179.1_257.

glutamine synthesis
- Adenosine 5-triphosphate + Ammonia + Glutamate => Adenosine 5-diphosphate + Orthophosphate + Glutamine + H+, proton in the chloroplast. Gln synthetase (EC 6.3.1.2), encoded by H0E87_015195 or H0E87_018368 or lcl_JACEGQ020000004.1_prot_KAH8511404.1_1579 or lcl_JACEGQ020000005.1_prot_KAH8507980.1_927 or lcl_JACEGQ020000005.1_prot_KAH8507981.1_928 or lcl_JACEGQ020000007.1_prot_KAH8503068.1_888 or lcl_JACEGQ020000008.1_prot_KAH8499861.1_281 or lcl_JACEGQ020000012.1_prot_KAH8491931.1_1115 or lcl_JACEGQ020000012.1_prot_KAH8491932.1_1116 or lcl_JACEGQ020000015.1_prot_KAH8487443.1_1253 or lcl_JACEGQ020000017.1_prot_KAH8483178.1_256 or lcl_JACEGQ020000017.1_prot_KAH8483179.1_257.

THF recycling
- NADH + CO2, carbon dioxide <=> NAD+ + Formate in the chloroplast. For dehydrogenase (EC 1.2.1.2), encoded by lcl_JACEGQ020000014.1_prot_KAH8489589.1_1808 or lcl_JACEGQ020000014.1_prot_KAH8489590.1_1809 or lcl_JACEGQ020000014.1_prot_KAH8489591.1_1810 or lcl_JACEGQ020000014.1_prot_KAH8489592.1_1811.
- Adenosine 5-triphosphate + Formate + 5,6,7,8-Tetrahydrofolate => Adenosine 5-diphosphate + Orthophosphate + 10-Formyltetrahydrofolate in the chloroplast. For-THF ligase (EC 6.3.4.3), encoded by lcl_JACEGQ020000001.1_prot_KAH8522943.1_4912 or lcl_JACEGQ020000003.1_prot_KAH8512423.1_108 or lcl_JACEGQ020000003.1_prot_KAH8512424.1_109 or lcl_JACEGQ020000003.1_prot_KAH8512425.1_110.

MetaCyc:nitrate reduction II (assimilatory)
- 8 H+, proton + Nitrite + 6 Reduced ferredoxin => 2 H2O, water + Ammonia + 6 Oxidized ferredoxin in the chloroplast. Fd-NO2 reductase (EC 1.7.7.1), encoded by H0E87_008406 or lcl_JACEGQ020000004.1_prot_KAH8510857.1_1031.

nitrate assimilation
- 8 H+, proton + Nitrite + 6 Reduced ferredoxin => 2 H2O, water + Ammonia + 6 Oxidized ferredoxin in the chloroplast. Fd-NO2 reductase (EC 1.7.7.1), encoded by H0E87_008406 or lcl_JACEGQ020000004.1_prot_KAH8510857.1_1031.

pyrophosphate recycling
- H2O, water + Diphosphate, Pyrophosphate => 2 Orthophosphate + H+, proton in the chloroplast. inorganic PPiase (EC 3.6.1.1), encoded by H0E87_001331.

NAD synthesis
- Dihydroxyacetone phosphate + iminoaspartate => 2 H2O, water + Orthophosphate + H+, proton + quinolinate in the chloroplast. Quinolinate synthase (EC 2.5.1.72), encoded by H0E87_025740.
- 2 H+, proton + 5-Phosphoribosyl 1-pyrophosphate + quinolinate => CO2, carbon dioxide + Diphosphate, Pyrophosphate + Nicotinic acid ribonucleotide in the chloroplast. quinolinic acid phosphoribosyltransferase (EC 2.4.2.19), encoded by H0E87_015763 or lcl_JACEGQ020000008.1_prot_KAH8500652.1_1072 or lcl_JACEGQ020000008.1_prot_KAH8500654.1_1074.

PRPP synthesis
- Adenosine 5-triphosphate + D-Ribose 5-phosphate => Adenosine 5-monophosphate + H+, proton + 5-Phosphoribosyl 1-pyrophosphate in the chloroplast. R5P diphosphokinase (EC 2.7.6.1), encoded by H0E87_002470 or H0E87_006982 or H0E87_025139 or lcl_JACEGQ020000001.1_prot_KAH8521446.1_3414 or lcl_JACEGQ020000003.1_prot_KAH8513946.1_1631 or lcl_JACEGQ020000003.1_prot_KAH8513947.1_1632 or lcl_JACEGQ020000010.1_prot_KAH8495332.1_424 or lcl_JACEGQ020000010.1_prot_KAH8495333.1_425 or lcl_JACEGQ020000014.1_prot_KAH8489803.1_2022 or lcl_JACEGQ020000014.1_prot_KAH8489804.1_2023.

ADN salvage
- Adenosine 5-triphosphate + D-Ribose => Adenosine 5-diphosphate + H+, proton + D-Ribose 5-phosphate in the chloroplast. Ribokinase (EC 2.7.1.15), encoded by lcl_JACEGQ020000011.1_prot_KAH8494313.1_1064.

pyruvate decarboxylation
- (R)-N6-lipoyl-L-lysyl-[protein] + 2-(alpha-Hydroxyethyl)thiamine diphosphate => ThPP, Thiamine pyrophosphate + (R)-N6-(S8-acetyldihydrolipoyl)-L-lysine residue in the chloroplast. Pyr dehydrogenase (EC 1.2.4.1), encoded by H0E87_005121 or H0E87_018438 or H0E87_028245 or lcl_JACEGQ020000002.1_prot_KAH8517044.1_2155 or lcl_JACEGQ020000002.1_prot_KAH8517045.1_2156 or lcl_JACEGQ020000017.1_prot_KAH8483754.1_833 or lcl_JACEGQ020000017.1_prot_KAH8483755.1_834.
- CoA + (R)-N6-(S8-acetyldihydrolipoyl)-L-lysine residue <=> [FA0705] CoA 2:0 [Acetyl coenzyme A] + (R)-N6-dihydrolipoyl-L-lysyl-(protein) in the chloroplast. DHL acetyltransferase (EC 2.3.1.12), encoded by H0E87_030501.

MetaCyc:UDP-alpha-D-galactose biosynthesis
- UDP-Glucose <=> UDP-alpha-D-galactose in the chloroplast. UDPG epimerase (EC 5.1.3.2), no gene assigned.

UDP-galactose synthesis
- UDP-Glucose <=> UDP-alpha-D-galactose in the chloroplast. UDPG epimerase (EC 5.1.3.2), no gene assigned.

lysophosphatidic acid synthesis, chloroplast
- sn-Glycerol 3-phosphate [chloroplast] + [FA0706] 16:0-acp [Hexadecanoyl-[acyl-carrier-protein]] [chloroplast] => holo-[acyl-carrier-protein] [chloroplast] + [GP1005] LPA(16:0/0:0) [chloroplastMembrane]. glycerol 3-phosphate acyltransferase (EC 2.3.1.15), encoded by H0E87_002548. PMID 16774646.
- sn-Glycerol 3-phosphate [chloroplast] + [FA0706] 18:1(9Z)-acp [Oleoyl-(acyl-carrier-protein)] [chloroplast] => holo-[acyl-carrier-protein] [chloroplast] + [GP1005] LPA(18:1(9Z)/0:0), prokaryotic [chloroplastMembrane]. glycerol 3-phosphate acyltransferase (EC 2.3.1.15), encoded by H0E87_002548. PMID 16774646.

phosphatidic acid synthesis, chloroplast
- [FA0706] 16:0-acp [Hexadecanoyl-[acyl-carrier-protein]] [chloroplast] + [GP1005] LPA(16:0/0:0) [chloroplastMembrane] => holo-[acyl-carrier-protein] [chloroplast] + [GP1001] PA(16:0/16:0) [chloroplastMembrane]. 1-acyl-sn-glycerol-3-phosphate acyltransferase (EC 2.3.1.n4), no gene assigned. PMID 15169931.
- [FA0706] 16:0-acp [Hexadecanoyl-[acyl-carrier-protein]] [chloroplast] + [GP1005] LPA(18:1(9Z)/0:0), prokaryotic [chloroplastMembrane] => holo-[acyl-carrier-protein] [chloroplast] + [GP1001] PA(18:1(9Z)/16:0), prokaryotic [chloroplastMembrane]. 1-acyl-sn-glycerol-3-phosphate acyltransferase (EC 2.3.1.n4), no gene assigned. PMID 15169931.

CDP-diacylglycerol synthesis, chloroplast
- Cytidine triphosphate [chloroplast] + H+, proton [chloroplast] + [GP1001] PA(18:1(9Z)/16:0), prokaryotic [chloroplastMembrane] => Diphosphate, Pyrophosphate [chloroplast] + [GP1301] CDP-DG(18:1(9Z)/16:0), prokaryotic [chloroplastMembrane]. CDP-diacylglycerol synthase (EC 2.7.7.41), encoded by H0E87_024169 or H0E87_024172.

phosphatidylglycerophosphate synthesis, chloroplast
- sn-Glycerol 3-phosphate [chloroplast] + [GP1301] CDP-DG(18:1(9Z)/16:0), prokaryotic [chloroplastMembrane] => Cytidine 5-monophosphate [chloroplast] + H+, proton [chloroplast] + [GP0501] PGP(18:1(9Z)/16:0), prokaryotic [chloroplastMembrane]. phosphatidylglycerol-phosphate synthase (EC 2.7.8.5), encoded by lcl_JACEGQ020000008.1_prot_KAH8501640.1_2060 or lcl_JACEGQ020000008.1_prot_KAH8501641.1_2061 or lcl_JACEGQ020000010.1_prot_KAH8497206.1_2298.

sulfolipid synthesis, prokaryotic pathway
- UDP-6-sulfoquinovose [chloroplast] + [GL0201] DG(18:1(9Z)/16:0), prokaryotic [chloroplastMembrane] => Uridine diphosphate [chloroplast] + H+, proton [chloroplast] + [GL0501] SQDG(18:1(9Z)/16:0), prokaryotic [chloroplastMembrane]. sulfoquinovosyl transferase (EC 2.4.1.-), encoded by lcl_JACEGQ020000006.1_prot_KAH8506005.1_2070 or lcl_JACEGQ020000006.1_prot_KAH8506006.1_2072 or lcl_JACEGQ020000006.1_prot_KAH8506007.1_2071 or lcl_JACEGQ020000016.1_prot_KAH8484947.1_335.
- O2, oxygen [chloroplast] + 2 H+, proton [chloroplast] + 2 Reduced ferredoxin [chloroplast] + [GL0501] SQDG(18:1(9Z)/16:0), prokaryotic [chloroplastMembrane] => 2 H2O, water [chloroplast] + 2 Oxidized ferredoxin [chloroplast] + [GL0501] SQDG(18:2(9Z,12Z)/16:0), prokaryotic [chloroplastMembrane]. omega-6 fatty acid desaturase, chloroplastic (EC 1.14.19.23), encoded by H0E87_012313.

MetaCyc:sulfoquinovosyl diacylglycerol biosynthesis
- UDP-Glucose + H+, proton + Sulfite => H2O, water + UDP-6-sulfoquinovose in the chloroplast. UDP-sulfoquinovose synthase (EC 3.13.1.1), encoded by H0E87_011965.

sulfolipid synthesis, eukaryotic pathway
- UDP-6-sulfoquinovose [chloroplast] + [GL0201] DG(16:0/18:2(9Z,12Z)), eukaryotic [chloroplastMembrane] => Uridine diphosphate [chloroplast] + H+, proton [chloroplast] + [GL0501] SQDG(16:0/18:2(9Z,12Z)), eukaryotic [chloroplastMembrane]. sulfoquinovosyl transferase (EC 2.4.1.-), encoded by lcl_JACEGQ020000006.1_prot_KAH8506005.1_2070 or lcl_JACEGQ020000006.1_prot_KAH8506006.1_2072 or lcl_JACEGQ020000006.1_prot_KAH8506007.1_2071 or lcl_JACEGQ020000016.1_prot_KAH8484947.1_335.

lipid remodeling, heat shock stress
- H2O, water [chloroplast] + [GL0501] MGDG(18:3(9Z,12Z,15Z)/16:3(7Z,10Z,13Z)), prokaryotic [chloroplastMembrane] => H+, proton [chloroplast] + [FA0101] FA 18:3(9Z,12Z,15Z) [chloroplastMembrane] + [GL0401] MGMG(0:0/16:3(7Z,10Z,13Z)) [chloroplast]. heat Inducible Lipase (EC 3.1.1.-), no gene assigned.

MetaCyc:jasmonic acid biosynthesis
- [FA0200] FA 18:3;O2 [(9Z,11E,15Z)-(13S)-Hydroperoxyoctadeca-9,11,15-trienoate] [chloroplastMembrane] => H2O, water [chloroplast] + [FA0200] FA 18:4;O [(9Z)-(13S)-12,13-Epoxyoctadeca-9,11,15-trienoate] [chloroplastMembrane]. Allene oxide synthase (EC 4.2.1.92), encoded by H0E87_004746 or H0E87_024005.
- [FA0200] FA 18:4;O [(9Z)-(13S)-12,13-Epoxyoctadeca-9,11,15-trienoate] => [FA0201] FA 18:4;O [(15Z)-12-Oxophyto-10,15-dienoate] in the chloroplastMembrane. Allene oxide cyclase (EC 5.3.99.6), encoded by H0E87_008694 or H0E87_027976.